523796.83 (emmamglass/PATHGENN): staphyloxanthin biosynthesis
Organism: Staphylococcus aureus subsp. aureus ST398
3 reactions and 1 gene.
The model file names no subsystems; reactions are grouped by the subsystem or pathway that their identifiers have in BiGG, VMH, KEGG or MetaCyc, so a group may be only a fragment of its pathway.
Gene identifiers with a prefix, such as sud:ST398NM01_2612, appear to be sequence matches in KEGG and can belong to other species.

1. 4,4'-Diapophytoene:Fad Oxidoreductase, EC 1.3.8.2
   FADH2 + 4,4'-Diaponeurosporene -> (6E,8E,10E,12E,14E,16E,18E)-2,6,10,15,19,23-hexamethyltetracosa-2,6,8,10,12,14,16,18,22-nonaene + FAD  (cytosol)
   Genes: sud:ST398NM01_2612

2. 4,4'-Diapophytoene:Fad Oxidoreductase, EC 1.3.8.2
   (6E,8E,10E,12E,14E,16E,18E)-2,6,10,15,19,23-hexamethyltetracosa-2,6,8,10,12,14,16,18,22-nonaene + FADH2 -> FAD + (6E,8E,10E,12E,14E,18E)-2,6,10,15,19,23-hexamethyltetracosa-2,6,8,10,12,14,18,22-octaene  (cytosol)
   Genes: sud:ST398NM01_2612

3. 4,4'-Diapophytoene:Fad Oxidoreductase, EC 1.3.8.2
   (6E,8E,10E,12E,14E,18E)-2,6,10,15,19,23-hexamethyltetracosa-2,6,8,10,12,14,18,22-octaene + FADH2 -> FAD + Dehydrosqualene  (cytosol)
   Genes: sud:ST398NM01_2612